Gut microbiome atlas model msp_0125: Chloroalkane and chloroalkene degradation
Organism: Firmicutes bacterium CAG:24 / [Clostridium] sp. 2789STDY5834869 & 2789STDY5834922 (metagenomic species pangenome msp_0125)
5 reactions.
The model file names no subsystems; reactions are grouped by the subsystem or pathway that their identifiers have in BiGG, VMH, KEGG or MetaCyc, so a group may be only a fragment of its pathway.

- H2O + NAD + 2-Chloroethanal → NADH + 2 H+ + Chloroacetic acid in the cytosol. Chloroacetaldehyde:NAD+ oxidoreductase (EC 1.2.1.3), no gene assigned.
- NAD + trans-3-Chloro-2-propene-1-ol ⇌ NADH + H+ + 3-Chloroallyl aldehyde in the cytosol. trans-3-Chloro-2-propene-1-ol:NAD+ oxidoreductase (EC 1.1.1.1), no gene assigned.
- H2O + 3-Chloroallyl aldehyde → 3 H+ + trans-3-Chloroacrylic acid in the cytosol. rxn03552 (EC 1.2.1.3), no gene assigned.
- NAD + cis-3-Chloro-2-propene-1-ol ⇌ NADH + H+ + cis-3-Chloroallyl aldehyde in the cytosol. cis-3-Chloro-2-propene-1-ol:NAD+ oxidoreductase (EC 1.1.1.1), no gene assigned.
- H2O + cis-3-Chloroallyl aldehyde → 3 H+ + cis-3-Chloroacrylic acid in the cytosol. rxn06890 (EC 1.2.1.3), no gene assigned.